Tyrosine, Tryptophan, and Phenylalanine Metabolism in an organism or community that the file does not name
Subsystem of SRR9206322.asm1 (Gibbons-Lab/2021_microbiome_course_data), a genome-scale metabolic model of an organism or community that the file does not name. It holds 21 reactions and 27 genes.
The model file names no subsystems; reactions are grouped by the subsystem or pathway that their identifiers have in BiGG, VMH, KEGG or MetaCyc, so a group may be only a fragment of its pathway.

reaction | equation | compartment | EC | gene rule | PMID
DDPA: 3-deoxy-D-arabino-heptulosonate 7-phosphate synthetase | D-Erythrose 4-phosphate + H2O + Phosphoenolpyruvate → 2-Dehydro-3-deoxy-D-arabino-heptonate 7-phosphate + Phosphate | cytosol | 2.5.1.54 | k141_89_39 | -
DHQS: 3-dehydroquinate synthase | 2-Dehydro-3-deoxy-D-arabino-heptonate 7-phosphate → 3-Dehydroquinate + Phosphate | cytosol | 4.2.3.4 | k141_43_51 | -
DHQTi: 3-dehydroquinate dehydratase, irreversible | 3-Dehydroquinate → 3-Dehydroshikimate + H2O | cytosol | 4.2.1.10 | k141_22_44 or k141_43_51 or k141_62_25 | -
SHK3Dr: Shikimate dehydrogenase | 3-Dehydroshikimate + H+ + Nicotinamide adenine dinucleotide phosphate - reduced ⇌ Nicotinamide adenine dinucleotide phosphate + Shikimate | cytosol | 1.1.1.25, 1.1.1.282 | k141_43_51 or k141_90_21 | -
SHKK: Shikimate kinase | ATP + Shikimate → ADP + H+ + Shikimate 5-phosphate | cytosol | 2.7.1.71 | k141_43_51 or k141_77_123 | -
PSCVT: 3-phosphoshikimate 1-carboxyvinyltransferase | Phosphoenolpyruvate + Shikimate 5-phosphate ⇌ 5-O-(1-Carboxyvinyl)-3-phosphoshikimate + Phosphate | cytosol | 2.5.1.19 | k141_43_51 or k141_43_57 | -
CHORS: Chorismate synthase | 5-O-(1-Carboxyvinyl)-3-phosphoshikimate → Chorismate + Phosphate | cytosol | 4.2.3.5 | k141_84_48 | -
ANS: Anthranilate synthase | Chorismate + L-Glutamine → Anthranilate + L-Glutamate + H+ + Pyruvate | cytosol | 4.1.3.27 | k141_16_17 or k141_16_18 or (k141_16_17 and k141_16_18) or (k141_16_17 and k141_16_19) or (k141_16_17 and k141_16_20) | -
ANPRT: Anthranilate phosphoribosyltransferase | Anthranilate + 5-Phospho-alpha-D-ribose 1-diphosphate → Diphosphate + N-(5-Phospho-D-ribosyl)anthranilate | cytosol | 2.4.2.18 | k141_16_17 or k141_16_18 or k141_16_19 | -
PRAIi: Phosphoribosylanthranilate isomerase (irreversible) | N-(5-Phospho-D-ribosyl)anthranilate → 1-(2-Carboxyphenylamino)-1-deoxy-D-ribulose 5-phosphate | cytosol | 5.3.1.24 | k141_16_20 or k141_16_21 or k141_52_157 | -
IGPS: Indole-3-glycerol-phosphate synthase | 1-(2-Carboxyphenylamino)-1-deoxy-D-ribulose 5-phosphate + H+ → C'-(3-Indolyl)-glycerol 3-phosphate + CO2 + H2O | cytosol | 4.1.1.48 | k141_16_20 | -
TRPS1: Tryptophan synthase (indoleglycerol phosphate) | C'-(3-Indolyl)-glycerol 3-phosphate + L-Serine → Glyceraldehyde 3-phosphate + H2O + L-Tryptophan | cytosol | 4.2.1.20 | k141_16_16 or k141_16_22 or (k141_16_16 and k141_16_22) or (k141_16_22 and k141_62_68) or (k141_16_16 and k141_16_22 and k141_62_68) | -
TRPAS2: Tryptophanase (L-tryptophan) | H2O + L-Tryptophan ⇌ Indole + Ammonium + Pyruvate | cytosol | 4.1.99.1 | k141_34_19 | -
TRPS2: Tryptophan synthase (indole) | Indole + L-Serine → H2O + L-Tryptophan | cytosol | 4.2.1.122, 4.2.1.20 | k141_16_16 or k141_62_68 or (k141_16_16 and k141_16_22) | -
TRPS3: Tryptophan synthase (indoleglycerol phosphate) | C'-(3-Indolyl)-glycerol 3-phosphate → Glyceraldehyde 3-phosphate + Indole | cytosol | 4.1.2.8, 4.2.1.20 | k141_16_16 or k141_16_22 or (k141_16_16 and k141_16_22) | -
PHETA1: Phenylalanine transaminase | 2-Oxoglutarate + L-Phenylalanine ⇌ L-Glutamate + Phenylpyruvate | cytosol | 2.6.1.1, 2.6.1.5, 2.6.1.57, 2.6.1.9 | k141_1_20 or k141_30_26 or k141_34_34 or k141_60_78 or k141_9_90 or (k141_16_3 and k141_77_137) | -
TYRTA: Tyrosine transaminase | 2-Oxoglutarate + L-Tyrosine ⇌ 3-(4-Hydroxyphenyl)pyruvate + L-Glutamate | cytosol | 2.6.1.1, 2.6.1.5, 2.6.1.57, 2.6.1.9 | k141_1_20 or k141_30_26 or k141_34_34 or k141_60_78 or k141_9_90 or (k141_16_3 and k141_77_137) | -
TYRTAi: Tyrosine transaminase  irreversible | 3-(4-Hydroxyphenyl)pyruvate + L-Glutamate → 2-Oxoglutarate + L-Tyrosine | cytosol | 2.6.1.1, 2.6.1.5, 2.6.1.57, 2.6.1.9 | k141_30_26 or k141_60_78 | -
CHORM: Chorismate mutase | Chorismate → Prephenate | cytosol | 5.4.99.5 | k141_89_37 or k141_89_39 or k141_89_40 | -
PPND: Prephenate dehydrogenase | Nicotinamide adenine dinucleotide + Prephenate → 3-(4-Hydroxyphenyl)pyruvate + CO2 + Nicotinamide adenine dinucleotide - reduced | cytosol | 1.3.1.12 | k141_89_40 | -
PPNDH: Prephenate dehydratase | H+ + Prephenate → CO2 + H2O + Phenylpyruvate | cytosol | 4.2.1.51, 4.2.1.91 | k141_89_37 | -